Lactobacillus plantarum strain PC520 (Tjmoutinho/Lactobacillus): Purine metabolism
Organism: Lactiplantibacillus plantarum
46 reactions and 42 genes.
The model file names no subsystems; reactions are grouped by the subsystem or pathway that their identifiers have in BiGG, VMH, KEGG or MetaCyc, so a group may be only a fragment of its pathway.

- H2O + ATP -> ADP + Phosphate + H+ in the cytosol. ATP phosphohydrolase (protein-secreting) (EC 3.6.1.15, 3.6.1.3, 3.6.1.5), encoded by 1590_._601_._peg_._1170 or 1590_._601_._peg_._729.
- ATP + APS <-> ADP + 3-phosphoadenylylsulfate + H+ in the cytosol. ATP:adenylylsulfate 3'-phosphotransferase (EC 2.7.1.25), encoded by 1590_._601_._peg_._1717.
- H2O + Guanosine 3',5'-bis(diphosphate) -> PPi + GDP in the cytosol. guanosine-3',5'-bis(diphosphate) 3'-diphosphohydrolase (EC 3.1.7.2), encoded by 1590_._601_._peg_._2235.
- ATP + AMP + H+ <-> 2 ADP in the cytosol. ATP:AMP phosphotransferase (EC 2.7.4.3), encoded by 1590_._601_._peg_._1315.
- GTP + trdrd -> H2O + dGTP + trdox in the cytosol. 2'-Deoxyguanosine 5'-triphosphate:oxydized-thioredoxin 2'-oxidoreductase (EC 1.17.4.2), encoded by 1590_._601_._peg_._3054.
- ATP + dGDP <-> ADP + dGTP in the cytosol. ATP:dGDP phosphotransferase (EC 2.7.4.6), encoded by 1590_._601_._peg_._559.
- ATP + Deoxyguanosine <-> ADP + H+ + dGMP in the cytosol. ATP:deoxyguanosine 5'-phosphotransferase (EC 2.7.1.113), encoded by ((1590_._601_._peg_._1281 or 1590_._601_._peg_._1558) and (1590_._601_._peg_._1281 or 1590_._601_._peg_._1558)) or (1590_._601_._peg_._1281 or 1590_._601_._peg_._1558).
- ATP + H+ + dGMP <-> ADP + dGDP in the cytosol. ATP:(d)GMP phosphotransferase (EC 2.7.4.12, 2.7.4.8), encoded by 1590_._601_._peg_._1897 or 1590_._601_._peg_._1897.
- H2O + Adenosine <-> D-Ribose + Adenine in the cytosol. Adenosine ribohydrolase (EC 3.2.2.1, 3.2.2.7, 3.2.2.8), encoded by 1590_._601_._peg_._2751.
- H2O + Xanthosine <-> D-Ribose + XAN in the cytosol. Xanthosine ribohydrolase (EC 3.2.2.1, 3.2.2.8), encoded by 1590_._601_._peg_._2751.
- H2O + Inosine <-> D-Ribose + HYXN in the cytosol. Inosine ribohydrolase (EC 3.2.2.1, 3.2.2.2, 3.2.2.8), encoded by 1590_._601_._peg_._2751.
- H2O + Guanosine <-> D-Ribose + Guanine in the cytosol. Guanosine ribohydrolase (EC 3.2.2.1, 3.2.2.8), encoded by 1590_._601_._peg_._2751.
- PRPP + Guanine -> PPi + H+ + GMP in the cytosol. GMP:diphosphate 5-phospho-alpha-D-ribosyltransferase (EC 2.4.2.22, 2.4.2.7, 2.4.2.8), encoded by 1590_._601_._peg_._828.
- NADPH + 2 H+ + GMP -> NADP + NH3 + IMP in the cytosol. inosine-5'-phosphate:NADP+ oxidoreductase (aminating) (EC 1.6.6.8, 1.7.1.7), encoded by 1590_._601_._peg_._3356.
- GTP + L-Aspartate + IMP -> Phosphate + GDP + 2 H+ + Adenylosuccinate in the cytosol. IMP:L-aspartate ligase (GDP-forming) (EC 6.3.4.4), encoded by 1590_._601_._peg_._3355.
- Adenylosuccinate <-> AMP + Fumarate in the cytosol. N6-(1,2-dicarboxyethyl)AMP AMP-lyase (fumarate-forming) (EC 4.3.2.2), encoded by 1590_._601_._peg_._3354 or 1590_._601_._peg_._3354.
- SAICAR <-> H+ + Fumarate + AICAR in the cytosol. 1-(5'-Phosphoribosyl)-5-amino-4-(N-succinocarboxamide)-imidazole AMP-lyase (EC 4.3.2.2), encoded by 1590_._601_._peg_._3354 or 1590_._601_._peg_._3354.
- 10-Formyltetrahydrofolate + AICAR <-> Tetrahydrofolate + FAICAR in the cytosol. 10-Formyltetrahydrofolate:5'-phosphoribosyl-5-amino-4-imidazolecarboxamide formyltransferase (EC 2.1.2.3), encoded by 1590_._601_._peg_._2858 and 1590_._601_._peg_._2858.
- 10-Formyltetrahydrofolate + GAR <-> H+ + Tetrahydrofolate + N-Formyl-GAR in the cytosol. 10-Formyltetrahydrofolate:5'-phosphoribosylglycinamide formyltransferase (EC 2.1.2.2), encoded by 1590_._601_._peg_._2859 or 1590_._601_._peg_._2859.
- H2O + ATP + L-Glutamine + N-Formyl-GAR -> ADP + Phosphate + L-Glutamate + H+ + 5'-Phosphoribosylformylglycinamidine in the cytosol. 5'-Phosphoribosylformylglycinamide:L-glutamine amido-ligase (ADP-forming) (EC 6.3.5.3), encoded by 1590_._601_._peg_._2862 and 1590_._601_._peg_._2863 and 1590_._601_._peg_._2864.
- ATP + 5'-Phosphoribosylformylglycinamidine <-> ADP + Phosphate + H+ + AIR in the cytosol. 2-(Formamido)-N1-(5-phosphoribosyl)acetamidine cyclo-ligase (ADP-forming) (EC 6.3.3.1), encoded by 1590_._601_._peg_._2860 or 1590_._601_._peg_._2860.
- H2O + IMP <-> FAICAR in the cytosol. IMP 1,2-hydrolase (decyclizing) (EC 2.1.2.3, 3.5.4.10), encoded by 1590_._601_._peg_._2858 and 1590_._601_._peg_._2858.
- H2O + NAD + IMP <-> NADH + H+ + XMP in the cytosol. IMP:NAD+ oxidoreductase (EC 1.1.1.205), encoded by 1590_._601_._peg_._3288.
- ATP + H+ + GMP <-> ADP + GDP in the cytosol. ATP:GMP phosphotransferase (EC 2.7.4.8), encoded by 1590_._601_._peg_._1897 or 1590_._601_._peg_._1897.
- PRPP + HYXN -> PPi + H+ + IMP in the cytosol. IMP:diphosphate phospho-D-ribosyltransferase (EC 2.4.2.8), encoded by 1590_._601_._peg_._828.
- PRPP + XAN -> PPi + H+ + XMP in the cytosol. XMP:pyrophosphate phosphoribosyltransferase (EC 2.4.2.22, 2.4.2.8), encoded by 1590_._601_._peg_._828 or 1590_._601_._peg_._1383.
- H2O + H+ + Adenine -> NH3 + HYXN in the cytosol. Adenine aminohydrolase (EC 3.5.4.2), encoded by 1590_._601_._peg_._44.
- PRPP + Adenine -> PPi + AMP + H+ in the cytosol. AMP:diphosphate phospho-D-ribosyltransferase (EC 2.4.2.7, 2.4.2.8), encoded by 1590_._601_._peg_._1524 or 1590_._601_._peg_._2308.
- H2O + L-Glutamine + PRPP -> PPi + L-Glutamate + H+ + 5-Phosphoribosylamine in the cytosol. 5-phosphoribosylamine:diphosphate phospho-alpha-D-ribosyltransferase (glutamate-amidating) (EC 2.4.2.14), encoded by 1590_._601_._peg_._2861 or 1590_._601_._peg_._1933.
- ATP + Glycine + 5-Phosphoribosylamine -> ADP + Phosphate + H+ + GAR in the cytosol. 5-Phospho-D-ribosylamine:glycine ligase (ADP-forming) (EC 6.3.4.13), encoded by 1590_._601_._peg_._2857.
- ATP + GDP <-> ADP + GTP in the cytosol. ATP:GDP phosphotransferase (EC 2.7.4.6), encoded by 1590_._601_._peg_._559.
- ATP + L-Aspartate + 5'-Phosphoribosyl-4-carboxy-5-aminoimidazole -> ADP + Phosphate + H+ + SAICAR in the cytosol. 1-(5-Phosphoribosyl)-5-amino-4-carboxyimidazole:L-aspartate ligase (ADP-forming) (EC 6.3.2.6), encoded by 1590_._601_._peg_._2865 or 1590_._601_._peg_._2860.
- ATP + IDP <-> ADP + ITP in the cytosol. ATP:IDP phosphotransferase (EC 2.7.4.6), encoded by 1590_._601_._peg_._559.
- H2O + ADPribose -> AMP + 2 H+ + ribose-5-phosphate in the cytosol. ADPribose ribophosphohydrolase (EC 3.6.1.-, 3.6.1.13, 3.6.1.21), encoded by 1590_._601_._peg_._2392.
- ATP + Deoxyadenosine <-> ADP + H+ + dAMP in the cytosol. ATP:deoxyadenosine 5'-phosphotransferase (EC 2.7.1.76), encoded by (1590_._601_._peg_._1281 or 1590_._601_._peg_._1558) and (1590_._601_._peg_._1281 or 1590_._601_._peg_._1558).
- ATP + H+ + dAMP <-> ADP + dADP in the cytosol. ATP:dAMP phosphotransferase (EC 2.7.4.11, 2.7.4.3), encoded by 1590_._601_._peg_._1315.
- ATP + dADP <-> ADP + dATP in the cytosol. ATP:dADP phosphotransferase (EC 2.7.4.6), encoded by 1590_._601_._peg_._559.
- ADP + trdrd -> H2O + dADP + trdox in the cytosol. 2'-Deoxyadenosine 5'-diphosphate:oxidized-thioredoxin 2'-oxidoreductase (EC 1.17.4.1), encoded by (1590_._601_._peg_._2820 or 1590_._601_._peg_._3456) and (1590_._601_._peg_._3453 or 1590_._601_._peg_._966) and (1590_._601_._peg_._3455 or 1590_._601_._peg_._967).
- ATP + GTP <-> AMP + 2 H+ + Guanosine 5'-triphosphate,3'-diphosphate in the cytosol. ATP:GTP 3'-diphosphotransferase (EC 2.7.6.5), encoded by 1590_._601_._peg_._2235 or (1590_._601_._peg_._2430 or 1590_._601_._peg_._603).
- H2O + 2',3'-Cyclic AMP -> H+ + 3'-AMP in the cytosol. 2',3'-Cyclic AMP 3'-nucleotidohydrolase (EC 3.1.4.16), encoded by 1590_._601_._peg_._88.
- H2O + 2',3'-Cyclic GMP -> H+ + Gp in the cytosol. 2',3'-Cyclic GMP 3'-nucleotidohydrolase (EC 3.1.4.16), encoded by 1590_._601_._peg_._88.
- ATP + Adenosine <-> ADP + AMP + H+ in the cytosol. ATP:adenosine 5'-phosphotransferase (EC 2.7.1.20, 2.7.1.74), encoded by 1590_._601_._peg_._1805.
- GDP + trdrd -> H2O + dGDP + trdox in the cytosol. 2'-Deoxyguanosine 5'-diphosphate:oxidized-thioredoxin 2'-oxidoreductase (EC 1.17.4.1), encoded by (1590_._601_._peg_._2820 or 1590_._601_._peg_._3456) and (1590_._601_._peg_._3453 or 1590_._601_._peg_._966) and (1590_._601_._peg_._3455 or 1590_._601_._peg_._967).
- H2O + 5-Hydroxyisourate -> H+ + 5-Hydroxy-2-oxo-4-ureido-2,5-dihydro-1H-imidazole-5-carboxylate in the cytosol. 5-Hydroxyisourate amidohydrolase (EC 3.5.2.17), encoded by 1590_._601_._peg_._2845.
- 5-Hydroxy-2-oxo-4-ureido-2,5-dihydro-1H-imidazole-5-carboxylate -> CO2 + (R)-Allantoin in the cytosol. rxn04457, no gene assigned.
- ATP + trdrd -> H2O + dATP + trdox in the cytosol. 2'-Deoxyadenosine 5'-triphosphate:oxydized-thioredoxin 2'-oxidoreductase (EC 1.17.4.2), encoded by 1590_._601_._peg_._3054.